One subsystem of iCre1355_mixo (pramotec/GSMN_chlamy), a genome-scale metabolic model of Chlamydomonas reinhardtii: 12 reactions and 14 genes.

reaction | equation | compartment | EC | gene rule | PMID
S-adenosylmethioninamine:spermidine 3-aminopropyltransferase | 5-Methylthioadenosine + Spermine + H+ <-> S-Adenosylmethioninamine + Spermidine | chloroplast | 2.5.1.16, 2.5.1.22 | Cre06.g251500.t1.2 | -
Propanoyl-CoA:(acceptor) 2,3-oxidoreductase | Propanoyl-CoA + Flavin adenine dinucleotide oxidized <-> Flavin adenine dinucleotide reduced + Propenoyl-CoA | mitochondria | 1.3.8.7 | Cre11.g467350.t1.2 or Cre16.g675850.t1.2 | -
beta-alanine:2-oxoglutarate aminotransferase | beta-Alanine + 2-Oxoglutarate <-> Malonate semialdehyde + L-Glutamate | mitochondria | - | Cre09.g413750.t1.1 | -
beta-Alanine dipeptidase | Anserine + H2O -> beta-Alanine + N(pai)-Methyl-L-histidine | cytosol | 3.4.13.20, 3.4.13.5 | Cre12.g496950.t1.1 | -
pantoate---beta-alanine ligase | ATP + (R)-Pantoate + beta-Alanine -> AMP + Diphosphate + (R)-Pantothenate + 2 H+ | cytosol | 6.3.2.1 | Cre02.g090150.t1.2 | -
L-histidine:beta-alanine ligase (ADP-forming) | beta-Alanine + L-Histidine + ATP -> L-Carnosine + ADP + Phosphate + H+ | cytosol | - | Cre13.g582800.t1.2 | -
Histidine dipeptidase | L-Carnosine + H2O -> beta-Alanine + L-Histidine | cytosol | - | Cre13.g607000.t1.2 | -
primary-amine oxidase | 1,3-Diaminopropane + O2 + H2O -> beta-Aminopropion aldehyde + Ammonium + Hydrogen peroxide | chloroplast | - | Cre01.g000650.t1.1 or Cre09.g402515.t1.1 | -
3-aminopropanal:NAD+ oxidoreductase | beta-Aminopropion aldehyde + Nicotinamide adenine dinucleotide + H2O -> beta-Alanine + Nicotinamide adenine dinucleotide - reduced + 2 H+ | chloroplast | - | Cre12.g500150.t1.1 | -
dihydropyrimidine dehydrogenase (NADP+) | 5,6-dihydrouracil + Nicotinamide adenine dinucleotide phosphate <-> Uracil + Nicotinamide adenine dinucleotide phosphate - reduced + H+ | cytosol | - | Cre13.g578750.t1.2 | -
dihydropyrimidinase | 5,6-dihydrouracil + H2O <-> N-Carbamoyl-beta-alanine | cytosol | 3.5.2.2 | Cre02.g097000.t1.2 | -
beta-ureidopropionase | N-Carbamoyl-beta-alanine + H2O + H+ -> beta-Alanine + CO2 + Ammonium | cytosol | 3.5.1.6 | Cre01.g022650.t1.2 | -

Genes: Cre06.g251500.t1.2, Cre11.g467350.t1.2, Cre16.g675850.t1.2, Cre09.g413750.t1.1, Cre12.g500150.t1.1, Cre12.g496950.t1.1, Cre13.g607000.t1.2, Cre01.g000650.t1.1, Cre09.g402515.t1.1, Cre02.g090150.t1.2, Cre13.g582800.t1.2, Cre13.g578750.t1.2, Cre02.g097000.t1.2, Cre01.g022650.t1.2

Subsystem: beta-Alanine metabolism